One subsystem of L_pla_gurobi (Anna-cell/mimeco), a genome-scale metabolic model of an organism or community that the file does not name: 6 reactions.
The model file names no subsystems; reactions are grouped by the subsystem or pathway that their identifiers have in BiGG, VMH, KEGG or MetaCyc, so a group may be only a fragment of its pathway.

1. CHOLINE-SULFATASE-RXN, EC 3.1.6.6
   Choline sulfate + H2O -> Choline + H+ + Sulfate  (cytosol)

2. Carnitine 3 dehydrogenase
   L-Carnitine + Nicotinamide adenine dinucleotide -> 3 dehydrocarnitine + H+ + Nicotinamide adenine dinucleotide - reduced  (cytosol)

3. 3 oxoacid CoA transferase  Succinyl CoA dehydrocarnitine
   3 dehydrocarnitine + Succinyl-CoA -> 3 dehydrocarnitine coenzyme A + Succinate  (cytosol)

4. Glycine betaine CoA C acetyltransferase
   Coenzyme A + 3 dehydrocarnitine coenzyme A <-> Acetyl-CoA + Glycine betaine coenzyme A  (cytosol)

5. Glycine betaine CoA thioesterase
   Glycine betaine coenzyme A + H2O -> Coenzyme A + Glycine betaine + H+  (cytosol)

6. Gamma glutamyl gamma aminobutyric acid dehydrogenase
   Gamma-glutamyl-gamma-butyraldehyde + H2O + Nicotinamide adenine dinucleotide <-> Gamma-glutamyl-gamma aminobutyric acid + 2 H+ + Nicotinamide adenine dinucleotide - reduced  (cytosol)

Subsystem: Alternate Carbon and Nitrogen source, Amines and Polyamines Metabolism